AGORA2 Streptococcus equi subsp zooepidemicus MGCS10565: Fatty acid oxidation
Organism: Streptococcus equi subsp zooepidemicus MGCS10565
9 reactions and 6 genes.

1. acetyl-CoA C-acyltransferase (butanoyl-CoA) (r) (ACACT2r), EC 2.3.1.16
   Acetyl-CoA + Butanoyl-CoA ⇌ 3-Oxohexanoyl-CoA + CoA  (cytosol)
   Genes: (SEZ_RS06785 or SEZ_RS06945) or (SEZ_RS06785 or SEZ_RS06945)

2. acetyl-CoA C-acyltransferase (hexanoyl-CoA) (r) (ACACT3r), EC 2.3.1.16
   Acetyl-CoA + Hexanoyl-CoA (n-C6:0CoA) ⇌ 3-Oxooctanoyl-CoA + CoA  (cytosol)
   Genes: SEZ_RS06945 or SEZ_RS06785

3. acetyl-CoA C-acyltransferase (octanoyl-CoA) (r) (ACACT4r), EC 2.3.1.16
   Acetyl-CoA + Octanoyl-CoA (n-C8:0CoA) ⇌ 3-Oxodecanoyl-CoA + CoA  (cytosol)
   Genes: SEZ_RS06945 or SEZ_RS06785

4. acetyl-CoA C-acyltransferase (decanoyl-CoA) (r) (ACACT5r), EC 2.3.1.16
   Acetyl-CoA + Decanoyl-CoA (n-C10:0CoA) ⇌ 3-Oxododecanoyl-CoA + CoA  (cytosol)
   Genes: SEZ_RS06945 or SEZ_RS06785

5. acetyl-CoA C-acyltransferase (dodecanoyl-CoA) (r) (ACACT6r), EC 2.3.1.16
   Acetyl-CoA + Dodecanoyl-CoA (n-C12:0CoA) ⇌ 3-Oxotetradecanoyl-CoA + CoA  (cytosol)
   Genes: SEZ_RS06785 or SEZ_RS06945

6. acetyl-CoA C-acyltransferase (tetradecanoyl-CoA) (r) (ACACT7r), EC 2.3.1.16
   Acetyl-CoA + Tetradecanoyl-CoA (n-C14:0CoA) ⇌ 3-oxopalmitoyl-CoA(4-) + CoA  (cytosol)
   Genes: SEZ_RS06785 or SEZ_RS06945

7. Acetyl Coenzyme A Carboxylase (ACCOAC), EC 6.4.1.2
   Acetyl-CoA + ATP + Bicarbonate → ADP + H+ + Malonyl-CoA + phosphate  (cytosol)
   Genes: SEZ_RS04875

8. Malonyl Coenzyme A-Acp Transacylase (MCOATA), EC 2.3.1.85
   acyl carrier protein + Malonyl-CoA ⇌ CoA + Malonyl-[acyl-carrier protein]  (cytosol)
   Genes: SEZ_RS02175

9. Acetyl Coenzyme A Acp Transacylase (ACOATA), EC 2.3.1.38
   acyl carrier protein + Acetyl-CoA ⇌ Acetyl-ACP + CoA  (cytosol)
   Genes: SEZ_RS02160 and SEZ_RS02185